One subsystem of Klebsiella_pneumoniae_MGH_78578_SEED_model (yw595/SEED), a genome-scale metabolic model of Klebsiella pneumoniae subsp. pneumoniae MGH 78578: 4 reactions and 10 genes.

- Glucose-1-phosphate + TTP <-> PPi + dTDPglucose in the cytosol. dTTP:alpha-D-glucose-1-phosphate thymidylyltransferase (EC 2.7.7.33), encoded by (peg.2496) or (peg.2502) or (peg.4326).
- dTDPglucose -> H2O + dTDP-4-oxo-6-deoxy-D-glucose in the cytosol. dTDPglucose 4,6-hydro-lyase (EC 4.2.1.46), encoded by (peg.2497) or (peg.2503) or (peg.4325).
- dTDP-4-oxo-6-deoxy-D-glucose <-> dTDP-4-oxo-L-rhamnose in the cytosol. dTDP-4-dehydro-6-deoxy-D-glucose 3,5-epimerase (EC 5.1.3.13), encoded by (peg.2494) or (peg.2500).
- NADP + dTDP-rhamnose <-> NADPH + H+ + dTDP-4-oxo-L-rhamnose in the cytosol. dTDP-6-deoxy-L-mannose:NADP+ 4-oxidoreductase (EC 1.1.1.133), encoded by (peg.2495) or (peg.2501).

Subsystem: dTDP-rhamnose synthesis